Glycine, serine and threonine metabolism in Methanococcus maripaludis (strain S2 / LL)
Subsystem of Path2Models BMID000000141286, a genome-scale metabolic model of Methanococcus maripaludis (strain S2 / LL). It holds 17 reactions and 32 genes.
The model assigns no subsystems; reactions are grouped by the KEGG pathway of their KEGG reaction, so a group may be only a fragment of its pathway. Arrows are two-way because the pipeline did not curate directions.

reaction | equation | compartment | EC | gene rule | PMID
D-Glycerate:NAD+ 2-oxidoreductase | H(+) + NADH(2-) + 3-hydroxypyruvate <-> D-glycerate + NAD(+) | intracellular | 1.1.1.26, 1.1.1.29, 1.1.1.79, 1.1.1.81 | MMP_RS04525 or MetaCyc_GJ77_900_MONOMER | -
D-Glycerate:NADP+ 2-oxidoreductase | H(+) + 3-hydroxypyruvate + NADPH <-> D-glycerate + NADP(+) | intracellular | 1.1.1.79, 1.1.1.81, 1.1.1.92 | MMP_RS04525 | -
ATP:(R)-glycerate 2-phosphotransferase | H(+) + 2-phospho-D-glycerate + ADP <-> D-glycerate + ATP | intracellular | 2.7.1.165, 2.7.1.31 | MetaCyc_GJ77_1468_MONOMER | -
L-Aspartate-4-semialdehyde:NADP+ oxidoreductase (phosphorylating) | H(+) + 4-phosphonato-L-aspartic acid(2-) + NADPH <-> L-aspartate 4-semialdehyde + NADP(+) + phosphate | intracellular | 1.2.1.11 | asd or MetaCyc_GJ77_1428_MONOMER | -
L-Homoserine:NAD+ oxidoreductase | H(+) + NADH(2-) + L-aspartate 4-semialdehyde <-> L-homoserine zwitterion + NAD(+) | intracellular | 1.1.1.3 | MMP_RS08765 | -
ATP:L-homoserine O-phosphotransferase | H(+) + O-phosphonato-L-homoserine(2-) + ADP <-> ATP + L-homoserine zwitterion | intracellular | 2.7.1.39 | MMP_RS01585 or MetaCyc_GJ77_317_MONOMER | -
L-homoserine:NADP+ oxidoreductase | H(+) + L-aspartate 4-semialdehyde + NADPH <-> L-homoserine zwitterion + NADP(+) | intracellular | 1.1.1.3 | MMP_RS08765 or MetaCyc_GJ77_1751_MONOMER | -
3-Phospho-D-glycerate:NAD+ 2-oxidoreductase | H(+) + NADH(2-) + 3-phospho-hydroxypyruvate <-> 3-phospho-D-glycerate + NAD(+) | intracellular | 1.1.1.95 | serA or MetaCyc_GJ77_1630_MONOMER | -
2-Phospho-D-glycerate 2,3-phosphomutase | 3-phospho-D-glycerate <-> 2-phospho-D-glycerate | intracellular | 5.4.2.1, 5.4.2.4 | MMP_RS00660 or MMP_RS07405 or MetaCyc_GJ77_133_MONOMER or MetaCyc_GJ77_626_MONOMER or MetaCyc_GJ77_1476_MONOMER | -
dihydrolipoylprotein:NAD+ oxidoreductase | H(+) + NADH(2-) + lipoylprotein <-> dihydrolipoylprotein + NAD(+) | intracellular | 1.8.1.4 | MMP_RS06875 | -
ATP:L-aspartate 4-phosphotransferase | ATP + L-aspartate(1-) <-> 4-phosphonato-L-aspartic acid(2-) + ADP | intracellular | 2.7.2.4 | MMP_RS05260 or MetaCyc_GJ77_1436_MONOMER or MetaCyc_GJ77_1687_MONOMER or MetaCyc_GJ77_1047_MONOMER | -
O-phospho-L-serine phosphohydrolase | H2O + O-phospho-L-serine <-> L-serine + phosphate | intracellular | 3.1.3.2, 3.1.3.26, 3.1.3.3, 3.1.3.8 | serB or MetaCyc_GJ77_569_MONOMER | -
CDP-diacylglycerol:L-serine 3-phosphatidyltransferase | H(+) + CMP + 3-sn-phosphatidyl-L-serine <-> a CDP-diacylglycerol + L-serine | intracellular | 2.7.8.8 | pssA or MetaCyc_GJ77_1202_MONOMER | -
L-serine hydro-lyase [adding 1-C-(indol-3-yl)glycerol 3-phosphate; L-tryptophan and glyceraldehyde-3-phosphate-forming] | H2O + D-glyceraldehyde 3-phosphate + L-tryptophan zwitterion <-> L-serine + (1S,2R)-1-C-(indol-3-yl)glycerol 3-phosphate(2-) | intracellular | 4.2.1.20 | trpA or trpB or MetaCyc_GJ77_1032_MONOMER or MetaCyc_GJ77_1033_MONOMER | -
O-phospho-L-homoserine phosphate-lyase (adding water;L-threonine-forming) | O-phosphonato-L-homoserine(2-) + H2O <-> L-threonine zwitterion + phosphate | intracellular | 4.2.3.1, 4.2.99.2 | thrC or MetaCyc_GJ77_156_MONOMER | -
Trimethylaminoacetate:L-homosysteine S-methyltransferase | homocysteine zwitterion + betaine <-> N,N-dimethylglycine zwitterion + L-methionine zwitterion | intracellular | 2.1.1.5 | MMP_RS02140 | -
3-Phosphoserine:2-oxoglutarate aminotransferase | 2-oxoglutarate + O-phospho-L-serine <-> 3-phospho-hydroxypyruvate + L-glutamate | intracellular | 2.6.1.52 | - | -

Genes: MMP_RS00660, MMP_RS07405, MetaCyc_GJ77_133_MONOMER, MetaCyc_GJ77_626_MONOMER, MetaCyc_GJ77_1476_MONOMER, serA, MetaCyc_GJ77_1630_MONOMER, MMP_RS04525, MetaCyc_GJ77_900_MONOMER, MMP_RS05260, MetaCyc_GJ77_1436_MONOMER, MetaCyc_GJ77_1687_MONOMER, MetaCyc_GJ77_1047_MONOMER, serB, MetaCyc_GJ77_569_MONOMER, thrC, MetaCyc_GJ77_156_MONOMER, asd, MetaCyc_GJ77_1428_MONOMER, MMP_RS01585, MetaCyc_GJ77_317_MONOMER, MMP_RS08765, MetaCyc_GJ77_1751_MONOMER, MMP_RS06875, pssA, MetaCyc_GJ77_1202_MONOMER, trpA, trpB, MetaCyc_GJ77_1032_MONOMER, MetaCyc_GJ77_1033_MONOMER, MMP_RS02140, MetaCyc_GJ77_1468_MONOMER